# Pyruvate metabolism - Synechococcus elongatus UTEX 2973
KEGG pathway syu00620
Organism: Synechococcus elongatus UTEX 2973 (Prokaryotes > Bacteria > Cyanobacteriota > Synechococcus)
The steps and any description are KEGG's general ones. This genome's genes are matched to them by orthology.
Class: Metabolism > Carbohydrate metabolism

Pyruvate oxidation, pyruvate => acetyl-CoA (module M00307, complete in this genome):
Step 1: Pyruvate + Thiamin diphosphate => 2-(alpha-Hydroxyethyl)thiamine diphosphate. Pyruvate + Thiamin diphosphate <=> 2-(alpha-Hydroxyethyl)thiamine diphosphate + CO2 (R00014, EC 1.2.4.1). Catalysed by pyruvate dehydrogenase E1 component subunit alpha: M744_06705; pyruvate dehydrogenase E1 component subunit beta: M744_02350.
Step 2: 2-(alpha-Hydroxyethyl)thiamine diphosphate + Enzyme N6-(lipoyl)lysine <=> [Dihydrolipoyllysine-residue acetyltransferase] S-acetyldihydrolipoyllysine + Thiamin diphosphate (R03270, EC 1.2.4.1). Catalysed by pyruvate dehydrogenase E1 component subunit alpha: M744_06705; pyruvate dehydrogenase E1 component subunit beta: M744_02350.
Step 3: [Dihydrolipoyllysine-residue acetyltransferase] S-acetyldihydrolipoyllysine <=> Acetyl-CoA + Enzyme N6-(dihydrolipoyl)lysine. Acetyl-CoA + Enzyme N6-(dihydrolipoyl)lysine <=> CoA + [Dihydrolipoyllysine-residue acetyltransferase] S-acetyldihydrolipoyllysine (R02569, EC 2.3.1.12). Catalysed by pyruvate dehydrogenase E2 component (dihydrolipoyllysine-residue acetyltransferase): M744_11335.
Alternative to steps 1-3: Pyruvate => Acetyl-CoA. Pyruvate + CoA + NAD+ <=> Acetyl-CoA + CO2 + NADH + H+ (R00209, EC 1.2.1.104). Catalysed by pyruvate dehydrogenase E1 component subunit alpha: M744_06705; pyruvate dehydrogenase E1 component subunit beta: M744_02350; dihydrolipoyl dehydrogenase: M744_10660; pyruvate dehydrogenase E2 component (dihydrolipoyllysine-residue acetyltransferase): M744_11335. Alternatively: 2 Reduced ferredoxin + Acetyl-CoA + CO2 + 2 H+ <=> 2 Oxidized ferredoxin + Pyruvate + CoA (R01196, EC 1.2.7.1). Catalysed by pyruvate-ferredoxin/flavodoxin oxidoreductase: M744_04340. Alternatively: Pyruvate + CoA + Oxidized flavodoxin <=> Acetyl-CoA + CO2 + Reduced flavodoxin (R10866, EC 1.2.8.1). Catalysed by pyruvate-ferredoxin/flavodoxin oxidoreductase: M744_04340.
Step 4: Enzyme N6-(dihydrolipoyl)lysine <=> Enzyme N6-(lipoyl)lysine. Enzyme N6-(dihydrolipoyl)lysine + NAD+ <=> Enzyme N6-(lipoyl)lysine + NADH + H+ (R07618, EC 1.8.1.4). Catalysed by dihydrolipoyl dehydrogenase: M744_10660.

Further reactions:
Phosphoenolpyruvate => Oxaloacetate. Orthophosphate + Oxaloacetate <=> H2O + Phosphoenolpyruvate + CO2 (R00345, EC 4.1.1.31). Catalysed by phosphoenolpyruvate carboxylase: M744_05060.
Acetyl phosphate <=> Acetate. ATP + Acetate <=> ADP + Acetyl phosphate (R00315, EC 2.7.2.1). Catalysed by acetate kinase: M744_05995.
Pyruvate <=> Phosphoenolpyruvate. ATP + Pyruvate + H2O <=> AMP + Phosphoenolpyruvate + Orthophosphate (R00199, EC 2.7.9.2). Catalysed by pyruvate, water dikinase: M744_12840.
Phosphoenolpyruvate => Pyruvate. ATP + Pyruvate <=> ADP + Phosphoenolpyruvate (R00200, EC 2.7.1.40). Catalysed by pyruvate kinase: M744_02585.
Acetate <=> Acetyl adenylate. ATP + Acetate <=> Diphosphate + Acetyl adenylate (R00316, EC 6.2.1.1). Catalysed by acetyl-CoA synthetase: M744_09855.
Acetyl adenylate <=> Acetyl-CoA. Acetyl adenylate + CoA <=> AMP + Acetyl-CoA (R00236, EC 6.2.1.1). Catalysed by acetyl-CoA synthetase: M744_09855.
(S)-Malate <=> Pyruvate. (S)-Malate + NAD+ <=> Pyruvate + CO2 + NADH + H+ (R00214, EC 1.1.1.38). Catalysed by malate dehydrogenase (oxaloacetate-decarboxylating): M744_10140.
Acetyl-CoA => Malonyl-CoA. ATP + Acetyl-CoA + HCO3- <=> ADP + Orthophosphate + Malonyl-CoA (R00742, EC 6.4.1.2). Catalysed by acetyl-CoA carboxylase, biotin carboxylase subunit: M744_09700; acetyl-CoA carboxylase carboxyl transferase subunit alpha: M744_09030; acetyl-CoA carboxylase carboxyl transferase subunit beta: M744_06640; acetyl-CoA carboxylase biotin carboxyl carrier protein: M744_03385.
Acetyl-CoA => alpha-Isopropylmalate. alpha-Isopropylmalate + CoA <=> Acetyl-CoA + 3-Methyl-2-oxobutanoic acid + H2O (R01213, EC 2.3.3.13). Catalysed by 2-isopropylmalate synthase: M744_00830, M744_09540.
(R)-Lactate <=> Pyruvate. (R)-Lactate + NAD+ <=> Pyruvate + NADH + H+ (R00704, EC 1.1.1.28). Catalysed by D-lactate dehydrogenase: M744_09880.
Phosphoenolpyruvate => Pyruvate. Nucleoside triphosphate + Pyruvate <=> NDP + Phosphoenolpyruvate (R02320, EC 2.7.1.40). Catalysed by pyruvate kinase: M744_02585.
(S)-Malate <=> Fumarate. (S)-Malate <=> Fumarate + H2O (R01082, EC 4.2.1.2). Catalysed by fumarate hydratase, class II: fumC (M744_11660).
Acetaldehyde <=> Acetate. Acetaldehyde + NAD+ + H2O <=> Acetate + NADH + H+ (R00710, EC 1.2.1.3). Catalysed by aldehyde dehydrogenase (NAD+): M744_00515.
Ethanol <=> Acetaldehyde. Ethanol + NAD+ <=> Acetaldehyde + NADH + H+ (R00754, EC 1.1.1.1). Catalysed by S-(hydroxymethyl)glutathione dehydrogenase / alcohol dehydrogenase: M744_00670.
(R)-S-Lactoylglutathione => (R)-Lactate. (R)-S-Lactoylglutathione + H2O <=> Glutathione + (R)-Lactate (R01736, EC 3.1.2.6). Catalysed by hydroxyacylglutathione hydrolase: M744_09580.
(R)-S-Lactoylglutathione <=> Methylglyoxal. (R)-S-Lactoylglutathione <=> Glutathione + Methylglyoxal (R02530, EC 4.4.1.5). Catalysed by lactoylglutathione lyase: M744_13635.

Modules complete in this genome:
Pyruvate oxidation, pyruvate => acetyl-CoA (M00307)
